Organism: Mus musculus
Category: Metabolic

Steps:
1. NADH + Dihydroxyacetone phosphate + Hydrogen Ion => NAD + Glycerol 3-phosphate; catalysed by Glycerol-3-phosphate dehydrogenase [NAD(+)], cytoplasmic (Gpd1)
2. Heneicosanoyl-CoA + Glycerol 3-phosphate => Coenzyme A + LPA(21:0/0:0); catalysed by Glycerol-3-phosphate acyltransferase 1, mitochondrial (Gpam)
3. Transport: LPA(21:0/0:0) [Mitochondrial Outer Membrane] => LPA(21:0/0:0) [Endoplasmic Reticulum Membrane]
4. Stearoyl-CoA + LPA(21:0/0:0) => Coenzyme A + PA(21:0/18:0); catalysed by 1-acyl-sn-glycerol-3-phosphate acyltransferase beta (Agpat2)
5. Water + PA(21:0/18:0) => DG(21:0/18:0/0:0) + Phosphate; catalysed by Phosphatidate phosphatase LPIN1 (Lpin1)
6. Isohexadecanoyl-CoA + DG(21:0/18:0/0:0) => Coenzyme A + TG(21:0/18:0/i-16:0); catalysed by Diacylglycerol O-acyltransferase 1 (Dgat1)

Linked pathways:
Glycolysis via Dihydroxyacetone phosphate

Proteins:
Diacylglycerol O-acyltransferase 1 (Dgat1, Q9Z2A7); Glycerol-3-phosphate acyltransferase 1, mitochondrial (Gpam, Q61586); Phosphatidate phosphatase LPIN1 (Lpin1, Q91ZP3); 1-acyl-sn-glycerol-3-phosphate acyltransferase beta (Agpat2, Q8K3K7); Glycerol-3-phosphate dehydrogenase [NAD(+)], cytoplasmic (Gpd1, P13707)

Metabolites:
Coenzyme A; DG(21:0/18:0/0:0); Dihydroxyacetone phosphate; Glycerol 3-phosphate; Heneicosanoyl-CoA; Hydrogen Ion; Isohexadecanoyl-CoA; LPA(21:0/0:0); NAD; NADH; PA(21:0/18:0); Phosphate; Stearoyl-CoA; TG(21:0/18:0/i-16:0); Water

Description:
A triglyceride (TG, triacylglycerol, TAG, or triacylglyceride) is an ester derived from glycerol and three fatty acids. Triglycerides are the main constituents of body fat in humans and other animals, as well as vegetable fat. They are also present in the blood to enable the bidirectional transference of adipose fat and blood glucose from the liver, and are a major component of human skin oils (Wikipedia). De novo biosynthesis of triglycerides is also known as the phosphatidic acid pathway, and it is mainly associated with the liver and adipose tissue. All membrane-localized enzymes are coloured dark green in the image. First, dihydroxyacetone phosphate (or glycerone phosphate) from glycolysis is used by the cytosolic enzyme glycerol-3-phosphate dehydrogenase [NAD(+)] to synthesize sn-glycerol 3-phosphate. Second, the mitochondrial outer membrane enzyme glycerol-3-phosphate acyltransferase esterifies an acyl-group to the sn-1 position of sn-glycerol 3-phosphate to form 1-acyl-sn-glycerol 3-phosphate (lysophosphatidic acid or LPA). The next three steps are localized to the endoplasmic reticulum membrane. The enzyme 1-acyl-sn-glycerol-3-phosphate acyltransferase converts LPA into phosphatidic acid (1,2-diacyl-sn-glycerol 3-phosphate) by esterifying an acyl-group to the sn-2 position of the glycerol backbone. Next, magnesium-dependent phosphatidate phosphatase catalyzes the conversion of phosphatidic acid into diacylglycerol. Last, the enzyme diacylglycerol O-acyltransferase synthesizes triacylglycerol from diacylglycerol and a fatty acyl-CoA.

Pathway: De Novo Triacylglycerol Biosynthesis TG(21:0/18:0/i-16:0) (SMP0102236, PW103276)